AGORA2 Streptococcus agalactiae FSL S3 001: Terpenoid backbone biosynthesis
Organism: Streptococcus agalactiae FSL S3 001
8 reactions and 6 genes.

1. geranylgeranyltranstransferase (GGTT), EC 2.5.1.81
   2-trans,6-trans,10-trans-geranylgeranyl diphosphate(3-) + Isopentenyl diphosphate -> all-trans-Pentaprenyl diphosphate + Diphosphate  (cytosol)
   Genes: SAG0047_RS115025

2. trans-pentaprenyltranstransferase (PPTT), EC 2.5.1.90
   Isopentenyl diphosphate + all-trans-Pentaprenyl diphosphate -> all-trans-Hexaprenyl diphosphate + Diphosphate  (cytosol)
   Genes: SAG0047_RS115025

3. trans-hexaprenyltranstransferase (HEXTT), EC 2.5.1.30
   all-trans-Hexaprenyl diphosphate + Isopentenyl diphosphate -> all-trans-Heptaprenyl diphosphate + Diphosphate  (cytosol)
   Genes: SAG0047_RS115025 and unknown gene

4. all-trans-Heptaprenyltransferase (HETT), EC 2.5.1.90
   all-trans-Heptaprenyl diphosphate + Isopentenyl diphosphate -> all-trans-Octaprenyl diphosphate + Diphosphate  (cytosol)

5. dimethylallyl-diphosphate:leachianone-G 2-dimethylallyltransferase (LCNGDMAT)
   Dimethylallyl diphosphate + Leachianone G <-> Diphosphate + Sophoraflavanone G  (cytosol)
   Genes: SAG0047_RS117230

6. 2-C-methyl-D-erythritol 4-phosphate cytidylyltransferase (MEPCT), EC 2.7.7.60
   2-C-methyl-D-erythritol 4-phosphate + CTP + H+ -> 4-(cytidine 5-diphospho)-2-C-methyl-D-erythritol + Diphosphate  (cytosol)
   Genes: WP_001868335.1 or SAG0047_RS116445

7. 4-(cytidine 5-diphospho)-2-C-methyl-D-erythritol kinase (CDPMEK), EC 2.7.1.148
   4-(cytidine 5-diphospho)-2-C-methyl-D-erythritol + ATP -> 2-phospho-4-(cytidine 5-diphospho)-2-C-methyl-D-erythritol + ADP + H+  (cytosol)
   Genes: SAG0047_RS118815

8. S-prenyl-L-cysteine:oxygen oxidoreductase (PCYSOR)
   H2O + O2 + Prenyl-L-cysteine -> L-cysteine + Hydrogen peroxide + Prenal  (cytosol)
   Genes: WP_000438899.1

Genes: SAG0047_RS118815, SAG0047_RS115025, SAG0047_RS117230, WP_001868335.1, SAG0047_RS116445, WP_000438899.1